Purine metabolism - Enterococcus faecalis OG1RF
KEGG pathway efi00230
Organism: Enterococcus faecalis OG1RF (Prokaryotes > Bacteria > Bacilli > Enterococcus)
Genes are placed on KEGG's reference pathway by orthology. The organism may not use every step.
Class: Metabolism > Nucleotide metabolism

[De novo purine biosynthesis, PRPP + glutamine => IMP (module M00048, complete in this genome)]
1. 5-Phospho-alpha-D-ribose 1-diphosphate + L-Glutamine => 5-Phosphoribosylamine. 5-Phosphoribosylamine + Diphosphate + L-Glutamate <=> L-Glutamine + 5-Phospho-alpha-D-ribose 1-diphosphate + H2O (R01072, EC 2.4.2.14). Catalysed by amidophosphoribosyltransferase: purF (OG1RF_11493).
2. 5-Phosphoribosylamine => 5'-Phosphoribosylglycinamide. ATP + 5-Phosphoribosylamine + Glycine <=> ADP + Orthophosphate + 5'-Phosphoribosylglycinamide (R04144, EC 6.3.4.13). Catalysed by phosphoribosylamine---glycine ligase: purD (OG1RF_11489).
3. 5'-Phosphoribosylglycinamide => 5'-Phosphoribosyl-N-formylglycinamide. 10-Formyltetrahydrofolate + 5'-Phosphoribosylglycinamide <=> Tetrahydrofolate + 5'-Phosphoribosyl-N-formylglycinamide (R04325, EC 2.1.2.2). Catalysed by phosphoribosylglycinamide formyltransferase 1: purN (OG1RF_11491).
4. 5'-Phosphoribosyl-N-formylglycinamide => 2-(Formamido)-N1-(5'-phosphoribosyl)acetamidine. ATP + 5'-Phosphoribosyl-N-formylglycinamide + L-Glutamine + H2O <=> ADP + Orthophosphate + 2-(Formamido)-N1-(5'-phosphoribosyl)acetamidine + L-Glutamate (R04463, EC 6.3.5.3). Catalysed by phosphoribosylformylglycinamidine synthase subunit PurS: purS (OG1RF_11496); phosphoribosylformylglycinamidine synthase subunit PurQ / glutaminase: purL2 (OG1RF_11495); phosphoribosylformylglycinamidine synthase subunit PurL: purL (OG1RF_11494).
5. 2-(Formamido)-N1-(5'-phosphoribosyl)acetamidine => Aminoimidazole ribotide. ATP + 2-(Formamido)-N1-(5'-phosphoribosyl)acetamidine <=> ADP + Orthophosphate + Aminoimidazole ribotide (R04208, EC 6.3.3.1). Catalysed by phosphoribosylformylglycinamidine cyclo-ligase: purM (OG1RF_11492).
6. Aminoimidazole ribotide => 5-Carboxyamino-1-(5-phospho-D-ribosyl)imidazole. ATP + Aminoimidazole ribotide + HCO3- <=> ADP + Orthophosphate + 5-Carboxyamino-1-(5-phospho-D-ribosyl)imidazole (R07404, EC 6.3.4.18). Catalysed by 5-(carboxyamino)imidazole ribonucleotide synthase: purK (OG1RF_11498), purK2 (OG1RF_11796).
7. 5-Carboxyamino-1-(5-phospho-D-ribosyl)imidazole <=> 1-(5-Phospho-D-ribosyl)-5-amino-4-imidazolecarboxylate (R07405, EC 5.4.99.18). Catalysed by 5-(carboxyamino)imidazole ribonucleotide mutase: purE (OG1RF_11499).
8. 1-(5-Phospho-D-ribosyl)-5-amino-4-imidazolecarboxylate <=> 1-(5'-Phosphoribosyl)-5-amino-4-(N-succinocarboxamide)-imidazole. ATP + 1-(5-Phospho-D-ribosyl)-5-amino-4-imidazolecarboxylate + L-Aspartate <=> ADP + Orthophosphate + 1-(5'-Phosphoribosyl)-5-amino-4-(N-succinocarboxamide)-imidazole (R04591, EC 6.3.2.6). Catalysed by phosphoribosylaminoimidazole-succinocarboxamide synthase: purC (OG1RF_11497).
9. 1-(5'-Phosphoribosyl)-5-amino-4-(N-succinocarboxamide)-imidazole <=> 1-(5'-Phosphoribosyl)-5-amino-4-imidazolecarboxamide. 1-(5'-Phosphoribosyl)-5-amino-4-(N-succinocarboxamide)-imidazole <=> Fumarate + 1-(5'-Phosphoribosyl)-5-amino-4-imidazolecarboxamide (R04559, EC 4.3.2.2). Catalysed by adenylosuccinate lyase: purB (OG1RF_11795).
10. 1-(5'-Phosphoribosyl)-5-amino-4-imidazolecarboxamide => 1-(5'-Phosphoribosyl)-5-formamido-4-imidazolecarboxamide. 10-Formyltetrahydrofolate + 1-(5'-Phosphoribosyl)-5-amino-4-imidazolecarboxamide <=> Tetrahydrofolate + 1-(5'-Phosphoribosyl)-5-formamido-4-imidazolecarboxamide (R04560, EC 2.1.2.3). Catalysed by phosphoribosylaminoimidazolecarboxamide formyltransferase / IMP cyclohydrolase: purH (OG1RF_11490).
11. 1-(5'-Phosphoribosyl)-5-formamido-4-imidazolecarboxamide <=> IMP. IMP + H2O <=> 1-(5'-Phosphoribosyl)-5-formamido-4-imidazolecarboxamide (R01127, EC 3.5.4.10). Catalysed by phosphoribosylaminoimidazolecarboxamide formyltransferase / IMP cyclohydrolase: purH.

[Guanine ribonucleotide biosynthesis, IMP => GDP,GTP (module M00050, complete in this genome)]
1. IMP => Xanthosine 5'-phosphate. IMP + NAD+ + H2O <=> Xanthosine 5'-phosphate + NADH + H+ (R01130, EC 1.1.1.205). Catalysed by IMP dehydrogenase: guaB (OG1RF_12538).
2. Xanthosine 5'-phosphate => GMP. ATP + Xanthosine 5'-phosphate + Ammonia <=> AMP + Diphosphate + GMP (R01230, EC 6.3.5.2). Catalysed by GMP synthase (glutamine-hydrolysing): guaA (OG1RF_10115). Alternatively: ATP + Xanthosine 5'-phosphate + L-Glutamine + H2O <=> AMP + Diphosphate + GMP + L-Glutamate (R01231, EC 6.3.5.2). Catalysed by GMP synthase (glutamine-hydrolysing): guaA.
3. GMP <=> GDP. ATP + GMP <=> ADP + GDP (R00332, EC 2.7.4.8). Catalysed by guanylate kinase: gmk (OG1RF_11974), gmk2 (OG1RF_12391).
4. GDP <=> GTP. ATP + GDP <=> ADP + GTP (R00330, EC 2.7.4.6). Catalysed by nucleoside-diphosphate kinase: ndk (OG1RF_10769).

[Adenine ribonucleotide biosynthesis, IMP => ADP,ATP (module M00049, complete in this genome)]
1. IMP => N6-(1,2-Dicarboxyethyl)-AMP. GTP + IMP + L-Aspartate <=> GDP + Orthophosphate + N6-(1,2-Dicarboxyethyl)-AMP (R01135, EC 6.3.4.4). Catalysed by adenylosuccinate synthase: purA (OG1RF_10013).
2. N6-(1,2-Dicarboxyethyl)-AMP => AMP. N6-(1,2-Dicarboxyethyl)-AMP <=> Fumarate + AMP (R01083, EC 4.3.2.2). Catalysed by adenylosuccinate lyase: purB.
3. AMP <=> ADP. ATP + AMP <=> 2 ADP (R00127, EC 2.7.4.3). Catalysed by adenylate kinase: adk (OG1RF_10172).
4. ADP <=> ATP. ATP + NDP <=> ADP + Nucleoside triphosphate (R00331, EC 2.7.4.6). Catalysed by nucleoside-diphosphate kinase: ndk.

[Deoxyribonucleotide biosynthesis, ADP/GDP/CDP/UDP => dATP/dGTP/dCTP/dUTP (module M00053, complete in this genome)]
1. ADP => dADP. dADP + Thioredoxin disulfide + H2O <=> Thioredoxin + ADP (R02017, EC 1.17.4.1). Catalysed by ribonucleoside-diphosphate reductase alpha chain: nrdE (OG1RF_10356); ribonucleoside-diphosphate reductase beta chain: nrdF (OG1RF_10355).
2. dADP <=> dATP. ATP + dADP <=> ADP + dATP (R01137, EC 2.7.4.6). Catalysed by nucleoside-diphosphate kinase: ndk.
3. New starting compound: GDP => dGDP. dGDP + Thioredoxin disulfide + H2O <=> GDP + Thioredoxin (R02019, EC 1.17.4.1). Catalysed by ribonucleoside-diphosphate reductase alpha chain: nrdE; ribonucleoside-diphosphate reductase beta chain: nrdF.
4. dGDP <=> dGTP. ATP + dGDP <=> ADP + dGTP (R01857, EC 2.7.4.6). Catalysed by nucleoside-diphosphate kinase: ndk.
5. New starting compound: CDP => dCDP. dCDP + Thioredoxin disulfide + H2O <=> Thioredoxin + CDP (R02024, EC 1.17.4.1). Catalysed by ribonucleoside-diphosphate reductase alpha chain: nrdE; ribonucleoside-diphosphate reductase beta chain: nrdF.
6. dCDP => dCTP. ATP + dCDP <=> ADP + dCTP (R02326, EC 2.7.4.6). Catalysed by nucleoside-diphosphate kinase: ndk.
7. New starting compound: UDP => dUDP. dUDP + Thioredoxin disulfide + H2O <=> Thioredoxin + UDP (R02018, EC 1.17.4.1). Catalysed by ribonucleoside-diphosphate reductase alpha chain: nrdE; ribonucleoside-diphosphate reductase beta chain: nrdF.
8. dUDP => dUTP. ATP + dUDP <=> ADP + dUTP (R02331, EC 2.7.4.6). Catalysed by nucleoside-diphosphate kinase: ndk.

[Guanine ribonucleotide degradation, GMP => Urate (module M00959, partly present)]
1. GMP => Guanosine. Reaction R01227. No gene is listed for this step.
2. Guanosine <=> Guanine. Guanosine + Orthophosphate <=> Guanine + alpha-D-Ribose 1-phosphate (R02147, EC 2.4.2.1). Catalysed by purine-nucleoside phosphorylase: deoD (OG1RF_10134); purine-nucleoside phosphorylase: OG1RF_10135.
3. Guanine => Xanthine. Guanine + H2O <=> Xanthine + Ammonia (R01676, EC 3.5.4.3). Catalysed by guanine deaminase: guaD (OG1RF_11862).
4. Xanthine => Urate. Reaction R02103 or R02107. No gene is listed for this step.

[Further reactions]
  Adenosine => Inosine. Adenosine + H2O <=> Inosine + Ammonia (R01560, EC 3.5.4.4). Catalysed by adenosine deaminase: add (OG1RF_10119).
  Inosine <=> Hypoxanthine. Inosine + Orthophosphate <=> Hypoxanthine + alpha-D-Ribose 1-phosphate (R01863, EC 2.4.2.1). Catalysed by purine-nucleoside phosphorylase: deoD; purine-nucleoside phosphorylase: OG1RF_10135.
  (S)-Allantoin <=> Allantoate. (S)-Allantoin + H2O <=> Allantoate (R02425, EC 3.5.2.5). Catalysed by allantoinase: allB (OG1RF_12279).
  D-Ribose 5-phosphate => 5-Phospho-alpha-D-ribose 1-diphosphate. ATP + D-Ribose 5-phosphate <=> AMP + 5-Phospho-alpha-D-ribose 1-diphosphate (R01049, EC 2.7.6.1). Catalysed by ribose-phosphate pyrophosphokinase: prs2 (OG1RF_11676), prs1 (OG1RF_12431).
  1-(5'-Phosphoribosyl)-5-amino-4-imidazolecarboxamide <=> 5-Amino-4-imidazolecarboxyamide. 1-(5'-Phosphoribosyl)-5-amino-4-imidazolecarboxamide + Diphosphate <=> 5-Amino-4-imidazolecarboxyamide + 5-Phospho-alpha-D-ribose 1-diphosphate (R04378, EC 2.4.2.7). Catalysed by adenine phosphoribosyltransferase: apt (OG1RF_11400).
  Adenine => Hypoxanthine. Adenine + H2O <=> Hypoxanthine + Ammonia (R01244, EC 3.5.4.2). Catalysed by adenine deaminase: ade (OG1RF_10994).
  Hypoxanthine => IMP. IMP + Diphosphate <=> Hypoxanthine + 5-Phospho-alpha-D-ribose 1-diphosphate (R01132, EC 2.4.2.8). Catalysed by hypoxanthine phosphoribosyltransferase: hpt (OG1RF_10208).
  Adenine <=> Deoxyadenosine. Deoxyadenosine + Orthophosphate <=> Adenine + 2-Deoxy-D-ribose 1-phosphate (R02557, EC 2.4.2.1). Catalysed by purine-nucleoside phosphorylase: deoD; purine-nucleoside phosphorylase: OG1RF_10135.
  dAMP <=> dADP. ATP + dAMP <=> ADP + dADP (R01547, EC 2.7.4.3). Catalysed by adenylate kinase: adk.
  Deoxyadenosine => Deoxyinosine. Deoxyadenosine + H2O <=> Deoxyinosine + Ammonia (R02556, EC 3.5.4.4). Catalysed by adenosine deaminase: add.
  Deoxyinosine <=> Hypoxanthine. Deoxyinosine + Orthophosphate <=> Hypoxanthine + 2-Deoxy-D-ribose 1-phosphate (R02748, EC 2.4.2.1). Catalysed by purine-nucleoside phosphorylase: deoD; purine-nucleoside phosphorylase: OG1RF_10135.
  AMP <=> Adenine. AMP + Diphosphate <=> Adenine + 5-Phospho-alpha-D-ribose 1-diphosphate (R00190, EC 2.4.2.7). Catalysed by adenine phosphoribosyltransferase: apt.
  Adenosine <=> Adenine. Adenosine + Orthophosphate <=> Adenine + alpha-D-Ribose 1-phosphate (R01561, EC 2.4.2.1). Catalysed by purine-nucleoside phosphorylase: deoD; purine-nucleoside phosphorylase: OG1RF_10135.
  Xanthine => Xanthosine 5'-phosphate. Xanthosine 5'-phosphate + Diphosphate <=> Xanthine + 5-Phospho-alpha-D-ribose 1-diphosphate (R02142, EC 2.4.2.22, 2.4.2.8). Catalysed by hypoxanthine phosphoribosyltransferase: hpt; xanthine phosphoribosyltransferase: xpt (OG1RF_11798).
  Xanthosine <=> Xanthine. Xanthosine + Orthophosphate <=> Xanthine + alpha-D-Ribose 1-phosphate (R02297, EC 2.4.2.1). Catalysed by purine-nucleoside phosphorylase: deoD; purine-nucleoside phosphorylase: OG1RF_10135.
  Allantoate => (S)-Ureidoglycine. Allantoate + H2O <=> (S)-Ureidoglycine + Ammonia + CO2 (R02423, EC 3.5.3.9). Catalysed by allantoate deiminase: amaB (OG1RF_12278).
  (S)-Ureidoglycine => (S)-Ureidoglycolate. (S)-Ureidoglycine + H2O <=> (S)-Ureidoglycolate + Ammonia (R05554, EC 3.5.3.26). Catalysed by (S)-ureidoglycine aminohydrolase: OG1RF_12277.
  (S)-Ureidoglycolate => Oxalureate. (S)-Ureidoglycolate + NAD+ <=> Oxalureate + NADH + H+ (R02935, EC 1.1.1.350). Catalysed by ureidoglycolate dehydrogenase (NAD+): allD (OG1RF_10276).
  Carbamoyl phosphate => HCO3- + Ammonia. ATP + Ammonia + HCO3- <=> ADP + Carbamoyl phosphate + H2O (R00150, EC 2.7.2.2). Catalysed by carbamate kinase: arcC (OG1RF_10101), arcC2 (OG1RF_10274), arcC-3 (OG1RF_10472), arcC3 (OG1RF_11956).
  (S)-Ureidoglycolate => Oxalureate. (S)-Ureidoglycolate + NADP+ <=> Oxalureate + NADPH + H+ (R02936, EC 1.1.1.154). Catalysed by ureidoglycolate dehydrogenase (NAD+): allD.
  (S)-Ureidoglycine => Glycine + Oxalureate. (S)-Ureidoglycine + Glyoxylate <=> Glycine + Oxalureate (R10908, EC 2.6.1.112). Catalysed by (S)-ureidoglycine---glyoxylate transaminase: agxt (OG1RF_12275).
  P1,P4-Bis(5'-adenosyl)tetraphosphate => ADP. P1,P4-Bis(5'-adenosyl)tetraphosphate + H2O <=> 2 ADP (R00125, EC 3.6.1.41). Catalysed by bis(5'-nucleosyl)-tetraphosphatase (symmetrical): OG1RF_12173.
  ATP => dATP. ATP + Formate <=> dATP + CO2 + H2O (R11634, EC 1.1.98.6). Catalysed by ribonucleoside-triphosphate reductase (formate): nrdD (OG1RF_12115).
  GMP => IMP. IMP + Ammonia + NADP+ <=> GMP + NADPH + H+ (R01134, EC 1.7.1.7). Catalysed by GMP reductase: guaC (OG1RF_11860).
  Guanine => GMP. GMP + Diphosphate <=> Guanine + 5-Phospho-alpha-D-ribose 1-diphosphate (R01229, EC 2.4.2.22, 2.4.2.8). Catalysed by hypoxanthine phosphoribosyltransferase: hpt; xanthine phosphoribosyltransferase: xpt.
  dGTP => dGMP. dGTP + H2O <=> dGMP + Diphosphate (R01855, EC 3.6.1.-). Catalysed by XTP/dITP diphosphohydrolase: ysnA (OG1RF_12515).
  dGMP <=> dGDP. ATP + dGMP <=> ADP + dGDP (R02090, EC 2.7.4.8). Catalysed by guanylate kinase: gmk, gmk2.
  N6-Succino-2-amino-2'-deoxyadenylate => dZMP. N6-Succino-2-amino-2'-deoxyadenylate <=> dZMP + Fumarate (R12851, EC 4.3.2.2). Catalysed by adenylosuccinate lyase: purB.
  dZMP => dZDP. dZMP + ATP <=> dZDP + ADP (R12852, EC 2.7.4.8). Catalysed by guanylate kinase: gmk, gmk2.
  dZDP => dZTP. dZDP + ATP <=> dZTP + ADP (R12853, EC 2.7.4.6). Catalysed by nucleoside-diphosphate kinase: ndk.
  Deoxyguanosine <=> Guanine. Deoxyguanosine + Orthophosphate <=> Guanine + 2-Deoxy-D-ribose 1-phosphate (R01969, EC 2.4.2.1). Catalysed by purine-nucleoside phosphorylase: deoD; purine-nucleoside phosphorylase: OG1RF_10135.
  GTP => Guanosine 3'-diphosphate 5'-triphosphate. ATP + GTP <=> AMP + Guanosine 3'-diphosphate 5'-triphosphate (R00429, EC 2.7.6.5). Catalysed by GTP diphosphokinase / guanosine-3',5'-bis(diphosphate) 3'-diphosphatase: relA (OG1RF_11636); GTP pyrophosphokinase: relA2 (OG1RF_12041).
  Guanosine 3',5'-bis(diphosphate) <=> GDP. Guanosine 3',5'-bis(diphosphate) + H2O <=> GDP + Diphosphate (R00336, EC 3.1.7.2). Catalysed by GTP diphosphokinase / guanosine-3',5'-bis(diphosphate) 3'-diphosphatase: relA.
  GTP => dGTP. GTP + Formate <=> dGTP + CO2 + H2O (R11633, EC 1.1.98.6). Catalysed by ribonucleoside-triphosphate reductase (formate): nrdD.
  IDP <=> ITP. ATP + IDP <=> ADP + ITP (R00722, EC 2.7.4.6). Catalysed by nucleoside-diphosphate kinase: ndk.
  ITP => IMP. ITP + H2O <=> IMP + Diphosphate (R00720, EC 3.6.1.66). Catalysed by XTP/dITP diphosphohydrolase: ysnA.
  ADP-ribose => D-Ribose 5-phosphate. ADP-ribose + H2O <=> AMP + D-Ribose 5-phosphate (R01054, EC 3.6.1.13, 3.6.1.-). Catalysed by ADP-ribose diphosphatase: nudF (OG1RF_12065).
  alpha-D-Ribose 1-phosphate <=> D-Ribose 5-phosphate (R01057, EC 5.4.2.2, 5.4.2.7). Catalysed by phosphoglucomutase: pgcA (OG1RF_11856); phosphopentomutase: deoB (OG1RF_10133).
  XTP => Xanthosine 5'-phosphate. XTP + H2O <=> Xanthosine 5'-phosphate + Diphosphate (R02720, EC 3.6.1.66). Catalysed by XTP/dITP diphosphohydrolase: ysnA.
  dIDP <=> dITP. ATP + dIDP <=> ADP + dITP (R03530, EC 2.7.4.6). Catalysed by nucleoside-diphosphate kinase: ndk.
  dITP => 2'-Deoxyinosine 5'-phosphate. dITP + H2O <=> 2'-Deoxyinosine 5'-phosphate + Diphosphate (R03531, EC 3.6.1.66). Catalysed by XTP/dITP diphosphohydrolase: ysnA.
  2',3'-Cyclic AMP => 3'-AMP. 2',3'-Cyclic AMP + H2O <=> 3'-AMP (R03537, EC 3.1.4.16). Catalysed by 2',3'-cyclic-nucleotide 2'-phosphodiesterase / 3'-nucleotidase: OG1RF_12202; 2',3'-cyclic-nucleotide 2'-phosphodiesterase: OG1RF_12437.
  3'-AMP => Adenosine. 3'-AMP + H2O <=> Adenosine + Orthophosphate (R01562, EC 3.1.3.6). Catalysed by 2',3'-cyclic-nucleotide 2'-phosphodiesterase / 3'-nucleotidase: OG1RF_12202.
  2',3'-Cyclic GMP => Guanosine 3'-phosphate. 2',3'-Cyclic GMP + H2O <=> Guanosine 3'-phosphate (R05135, EC 3.1.4.16). Catalysed by 2',3'-cyclic-nucleotide 2'-phosphodiesterase / 3'-nucleotidase: OG1RF_12202; 2',3'-cyclic-nucleotide 2'-phosphodiesterase: OG1RF_12437.
  Guanosine 3'-phosphate => Guanosine. Guanosine 3'-phosphate + H2O <=> Guanosine + Orthophosphate (R02148, EC 3.1.3.6). Catalysed by 2',3'-cyclic-nucleotide 2'-phosphodiesterase / 3'-nucleotidase: OG1RF_12202.

[Modules complete in this genome]
  De novo purine biosynthesis, PRPP + glutamine => IMP (M00048)
  Adenine ribonucleotide biosynthesis, IMP => ADP,ATP (M00049)
  Guanine ribonucleotide biosynthesis, IMP => GDP,GTP (M00050)
  Deoxyribonucleotide biosynthesis, ADP/GDP/CDP/UDP => dATP/dGTP/dCTP/dUTP (M00053)
  PRPP biosynthesis, ribose-5P => PRPP (M00005)
